One subsystem of 160422_test (tlawrence3/Tasmanian-Devil), a genome-scale metabolic model of Saccharomyces cerevisiae S288C: 4 reactions and 3 genes.
The model file names no subsystems; reactions are grouped by the subsystem or pathway that their identifiers have in BiGG, VMH, KEGG or MetaCyc, so a group may be only a fragment of its pathway.

reaction | equation | compartment | EC | gene rule | PMID
Fatty acid  CoA ligase  hexadecanoate | ATP + Coenzyme_A + Hexadecanoate n C160 ⇌ AMP + Palmitoyl CoA n C160CoA + Diphosphate | cytosol | 6.2.1.3 | FAA1 or FAA3 or FAA4 | -
Fatty acid  CoA ligase  hexadecenoate | ATP + Coenzyme_A + Hexadecenoate n C161 ⇌ AMP + Hexadecenoyl CoA n C161CoA + Diphosphate | cytosol | - | FAA1 or FAA3 or FAA4 | -
Fatty acid  CoA ligase  octadecanoate | ATP + Coenzyme_A + octadecanoate n C180 ⇌ AMP + Diphosphate + Stearoyl CoA n C180CoA | cytosol | 6.2.1.3 | FAA1 or FAA3 or FAA4 | -
Fatty acid  CoA ligase  octadecenoate | ATP + Coenzyme_A + octadecenoate n C181 ⇌ AMP + Octadecenoyl CoA n C181CoA + Diphosphate | cytosol | - | FAA1 or FAA3 or FAA4 | -

Genes: FAA1, FAA3, FAA4

Subsystem: Fatty acid activation